One subsystem of AGORA2 Bifidobacterium pullorum DSM 20433, a genome-scale metabolic model of Bifidobacterium pullorum DSM 20433, version 2.01: 123 reactions and 101 genes.

- ATP + H2O -> ADP + H+ + phosphate in the cytosol. Demand for ATP, Cytosolic, no gene assigned.
- -> DNA replication in the cytosol. DNA replication, encoded by OU11_RS07330 and unknown gene and OU11_RS03000 and OU11_RS02315 and OU11_RS08180 and OU11_RS02990 and OU11_RS00415 and unknown gene and OU11_RS04510 and OU11_RS08175 and OU11_RS00025 and unknown gene and OU11_RS02410 and OU11_RS08195 and OU11_RS02310 and OU11_RS03630 and unknown gene and OU11_RS01130 and OU11_RS02020 and OU11_RS06050 and OU11_RS02040 and OU11_RS03120 and OU11_RS00870.
- -> Protein biosynthesis in the cytosol. Protein biosynthesis, encoded by OU11_RS03635 and OU11_RS05875 and OU11_RS06630 and OU11_RS05765 and OU11_RS06150 and OU11_RS05870 and OU11_RS03865 and OU11_RS00710 and OU11_RS04240 and OU11_RS04775 and OU11_RS05745 and OU11_RS06920 and OU11_RS05760 and OU11_RS03660 and unknown gene and OU11_RS04465 and OU11_RS05630 and OU11_RS02725 and OU11_RS05785 and OU11_RS00705 and OU11_RS06060 and unknown gene and OU11_RS06145 and OU11_RS05885 and OU11_RS00860 and OU11_RS05755 and OU11_RS02705 and OU11_RS05825 and OU11_RS05840 and OU11_RS03315 and OU11_RS05800 and OU11_RS05810 and OU11_RS05845 and OU11_RS02665 and OU11_RS05925 and OU11_RS05860 and OU11_RS07840 and OU11_RS02925 and OU11_RS05565 and OU11_RS05850 and OU11_RS06155 and OU11_RS00935 and OU11_RS02535 and OU11_RS05790 and OU11_RS05395 and OU11_RS07910 and OU11_RS00250 and OU11_RS02580 and OU11_RS02495 and OU11_RS05805 and unknown gene and OU11_RS05820 and OU11_RS05815 and OU11_RS06185 and OU11_RS07720 and OU11_RS05920 and OU11_RS06320 and unknown gene and OU11_RS00940 and OU11_RS05795 and OU11_RS06055 and OU11_RS02335 and OU11_RS07655 and OU11_RS06045 and OU11_RS05855 and OU11_RS02330 and OU11_RS05865 and OU11_RS00040 and OU11_RS00340 and OU11_RS05880 and OU11_RS02755 and unknown gene and OU11_RS05830 and OU11_RS07725 and OU11_RS05835 and OU11_RS00335 and OU11_RS02540.
- -> RNA transcription in the cytosol. RNA transcription, encoded by OU11_RS05050 and OU11_RS02670 and OU11_RS05750 and unknown gene and OU11_RS02740 and unknown gene and OU11_RS05725 and OU11_RS02045 and OU11_RS05070 and unknown gene and OU11_RS06855 and OU11_RS05055 and OU11_RS06915.
Boundary reactions, cytosol, leaves the system: 2-(Hydroxymethyl)phenol; 5-deoxyribose.
Boundary reactions, cytosol, both ways: 4,5-dihydroxy-2,3-pentanedione; Produced biomass; Peptidoglycan polymer (n-1 subunits).
Boundary reactions, extracellular space, both ways: 1,2-Diacyl-sn-glycerol (dioctadecanoyl, n-C18:0); meso-2,6-Diaminoheptanedioate; L-cysteate(1-); Acetate; Acetaldehyde; L-alanine; L-alanyl-L-aspartate; L-alanyl-L-glutamine; L-alanyl-L-glutamate; L-alanylglycine; L-alanyl-L-histidine; L-alanyl-L-leucine; L-alanyl-L-threonine; L-arabinose; Arabinotriose; L-arginine; L-asparagine; Biotin; butanesulfonate; calcium(2+); Cadmium; L-cysteinylglycine; Chloride; Carbon dioxide; Co2+; Cu2+; Dextrin; ethanesulfonate; Ethanol; Fe2+; Fe3+; Folate; Formate; D-Fructose; Fumarate; D-Galactose; D-Galactosamine; D-Glucosamine; D-glucose; L-glutamate; Glycyl-L-asparagine; Glycyl-L-aspartate; Glycerol; Gly-Cys; Glycyl-L-glutamine; Glycyl-L-glutamate; Glycylleucine; Glycyl-L-methionine; Glycylphenylalanine; Glycylproline; Glycyl-L-tyrosine; proton; Water; hexanesulfonate; Hg2+; L-histidine; Hypoxanthine; L-isoleucine; Chicory inulin; Isethionic acid; potassium; Kestose (2 fru, 1 glc inulin-type fructo-oligosaccharide); Kestopentaose (4 fru, 1 glc inulin-type fructo-oligosaccharide); Kestotetraose (3 fru, 1 glc inulin-type fructo-oligosaccharide); D-lactate; L-lactate; Lactose; L-leucine; Maltose; Maltohexaose; maltotriose; D-Mannose; mannotriose (beta-1,4); Melibiose; L-methionine; L-methionyl-L-alanine; magnesium; Mn2+; 3-(n-Morpholino)Propanesulfonic Acid; Menaquinone 7; methanesulfonate; Sodium; Nicotinate; Ammonium; O2; Ornithine; Lead; L-phenylalanine; Protoheme; hydrogenphosphate; (R)-Pantothenate; Diphosphate; Raffinose; D-ribose; Riboflavin; Salicin; L-serine; Siroheme; sulfate; Spermidine; Stachyose; Succinate; Sucrose; sulfoacetate; Taurine; Thiamin; Trehalose; L-tryptophan; L-tyrosine; L-valine; Xanthine; aldehydo-D-xylose; Oat spelt xylan; Zinc.

Subsystem: Exchange/demand reaction